Glycolysis / Gluconeogenesis in an organism or community that the file does not name
Subsystem of C__beijerinckii__iCM926 (wbryant/incognito), a genome-scale metabolic model of an organism or community that the file does not name. It holds 8 reactions and 14 genes.

reaction | equation | compartment | EC | gene rule | PMID
6-phospho-beta-glucosidase | h2o + salc6p → 2hymeph + g6p | cytoplasm | 3.2.1.86 | Cbei_4805 or Cbei_0700 | -
Arbutin 6-phosphate glucohydrolase | arbt6p + h2o → g6p + hqn | cytoplasm | 3.2.1.86 | Cbei_4805 or Cbei_0701 | -
ALCD2 | etoh + nad ⇌ acald + h + nadh | cytoplasm | - | Cbei_0305 | -
CAT2 | etoh + h2o2 → acald + 2 h2o | cytoplasm | - | Cbei_4834 | -
DGPR | g3p + h2o + nadp → 3pg + 2 h + nadph | cytoplasm | - | Cbei_2282 or Cbei_2572 | -
Phosphoglycerate mutase | 2pg ⇌ 3pg | cytoplasm | 5.4.2.1, 5.4.2.11, 5.4.2.12 | Cbei_0600 or Cbei_1759 or Cbei_3424 or Cbei_3922 | -
Enolase | 2pg ⇌ h2o + pep | cytoplasm | 4.2.1.11 | Cbei_0602 or Cbei_3627 | -
Glyceraldehyde-3-phosphate dehydrogenase | g3p + nad + pi ⇌ 13dpg + h + nadh | cytoplasm | 1.2.1.12, 1.2.1.59 | Cbei_0597 | -